Valine, leucine and isoleucine degradation in Citrus x clementina
Subsystem of Citrus_clementina_SEED_model (dengxiao01/model_contorl), a genome-scale metabolic model of Citrus x clementina. It holds 9 reactions and 3 genes.
The model file names no subsystems; reactions are grouped by the subsystem or pathway that their identifiers have in BiGG, VMH, KEGG or MetaCyc, so a group may be only a fragment of its pathway.

1. Isoleucine transaminase, EC 2.6.1.42
   2-Oxoglutarate + L-Isoleucine <-> L-Glutamate + 3MOP  (cytosol_0)
   Genes: Ciclev10001429m or Ciclev10025674m or Ciclev10001439m

2. branched chain amino acid transaminase, EC 2.6.1.42, 2.6.1.6, 2.6.1.67
   2-Oxoglutarate + L-Leucine <-> L-Glutamate + 4MOP  (cytosol_0)
   Genes: Ciclev10001429m or Ciclev10025674m or Ciclev10001439m

3. Valine transaminase, EC 2.6.1.42, 2.6.1.6
   2-Oxoglutarate + L-Valine <-> L-Glutamate + 3-Methyl-2-oxobutanoate  (cytosol_0)
   Genes: Ciclev10001429m or Ciclev10025674m or Ciclev10001439m

4. Isoleucine transaminase d0, EC 2.6.1.42
   2-Oxoglutarate + L-Isoleucine <-> L-Glutamate + 3MOP  (stroma_0)
   Genes: Ciclev10001429m or Ciclev10025674m or Ciclev10001439m

5. branched chain amino acid transaminase d0, EC 2.6.1.42, 2.6.1.6, 2.6.1.67
   2-Oxoglutarate + L-Leucine <-> L-Glutamate + 4MOP  (stroma_0)
   Genes: Ciclev10001429m or Ciclev10025674m or Ciclev10001439m

6. Valine transaminase d0, EC 2.6.1.42, 2.6.1.6
   2-Oxoglutarate + L-Valine <-> L-Glutamate + 3-Methyl-2-oxobutanoate  (stroma_0)
   Genes: Ciclev10001429m or Ciclev10025674m or Ciclev10001439m

7. Isoleucine transaminase m0, EC 2.6.1.42
   2-Oxoglutarate + L-Isoleucine <-> L-Glutamate + 3MOP  (mitochondria_0)
   Genes: Ciclev10001429m or Ciclev10025674m or Ciclev10001439m

8. branched chain amino acid transaminase m0, EC 2.6.1.42, 2.6.1.6, 2.6.1.67
   2-Oxoglutarate + L-Leucine <-> L-Glutamate + 4MOP  (mitochondria_0)
   Genes: Ciclev10001429m or Ciclev10025674m or Ciclev10001439m

9. Valine transaminase m0, EC 2.6.1.42, 2.6.1.6
   2-Oxoglutarate + L-Valine <-> L-Glutamate + 3-Methyl-2-oxobutanoate  (mitochondria_0)
   Genes: Ciclev10001429m or Ciclev10025674m or Ciclev10001439m

Genes: Ciclev10001429m, Ciclev10025674m, Ciclev10001439m